Arginine and proline metabolism in Ehrlichia chaffeensis str. Arkansas
Subsystem of 205920.11 (emmamglass/PATHGENN), a genome-scale metabolic model of Ehrlichia chaffeensis str. Arkansas. It holds 10 reactions and 7 genes.
The model file names no subsystems; reactions are grouped by the subsystem or pathway that their identifiers have in BiGG, VMH, KEGG or MetaCyc, so a group may be only a fragment of its pathway.
Gene identifiers with a prefix, such as ech:ECH_0667, appear to be sequence matches in KEGG and can belong to other species.

- L-Glutamate5-semialdehyde + H2O + NAD ⇌ NADH + L-Glutamate + 2 H+ in the cytosol. L-Glutamate 5-semialdehyde:NAD+ oxidoreductase (EC 1.2.1.88, 1.5.1.12), encoded by ech:ECH_0667.
- L-Glutamate + N-Acetylornithine ⇌ Ornithine + N-Acetyl-L-glutamate in the cytosol. 2-N-acetyl-L-ornithine:L-glutamate N-acetyltransferase (EC 2.3.1.35), encoded by ech:ECH_0676.
- ATP + N-Acetyl-L-glutamate ⇌ ADP + n-acetylglutamyl-phosphate in the cytosol. ACETYLGLUTKIN-RXN (EC 2.7.2.8), encoded by ech:ECH_0594.
- NADPH + H+ + n-acetylglutamyl-phosphate ⇌ NADP + Phosphate + 2-Acetamido-5-oxopentanoate in the cytosol. N-Acetyl-G-Glutamyl-Phosphate Reductase, Irreversible, Mitochondrial (EC 1.2.1.38), encoded by ech:ECH_1017.
- 2-Oxoglutarate + N-Acetylornithine ⇌ 2-Acetamido-5-oxopentanoate + L-Glutamate in the cytosol. 2-N-acetyl-L-ornithine:2-oxoglutarate 5-aminotransferase (EC 2.6.1.11), encoded by ech:ECH_0886.
- Acetyl-CoA + L-Glutamate → CoA + H+ + N-Acetyl-L-glutamate in the cytosol. Amino-Acid N-Acetyltransferase (EC 2.3.1.1), encoded by ech:ECH_0676.
- (2S,4R)-2-amino-4-hydroxypentanedioate + 2-Oxoglutarate ⇌ (2R)-2-hydroxy-4-oxopentanedioate + L-Glutamate in the cytosol. L-erythro-4-Hydroxyglutamate:2-oxoglutarate aminotransferase (EC 2.6.1.1, 2.6.1.23), encoded by ech:ECH_0732.
- 4-Hydroxy-L-glutamate + NADH + 2 H+ ⇌ L-4-Hydroxyglutamatesemialdehyde + H2O + NAD in the cytosol. L-erythro-4-Hydroxyglutamate:NAD+ oxidoreductase (EC 1.5.1.12, 1.5.99.8), encoded by ech:ECH_0667.
- 4-Guanidinobutanamide + H2O → 4-Guanidinobutanoate + NH3 in the cytosol. 4-Guanidinobutanamide amidohydrolase (EC 3.5.1.4), encoded by lagg:B0E33_10030.
- FAD + L-Proline ⇌ H+ + FADH2 + 1-Pyrroline-5-carboxylate in the cytosol. Proline dehydrogenase (EC 1.5.99.8), no gene assigned.